PWY-8140 in an organism or community that the file does not name
Subsystem of CC (cumbof/muODE), a genome-scale metabolic model of an organism or community that the file does not name. It holds 5 reactions and 4 genes.

reaction | equation | compartment | EC | gene rule | PMID
rxn00417_c0: glutamine racemase | L-Glutamine <=> D-Glutamine | cytosol | 5.1.1.10, 5.1.1.1 | CP102277_1_1368 or CP102277_1_2793 or CP102277_1_2870 or CP102277_1_321 | -
rxn00425_c0: serine racemase | L-Serine <=> D-Serine | cytosol | 5.1.1.10, 5.1.1.1 | CP102277_1_1368 or CP102277_1_2793 or CP102277_1_2870 or CP102277_1_321 | -
rxn00472_c0: ornithine racemase | Ornithine <=> D-Ornithine | cytosol | 5.1.1.10, 5.1.1.1 | CP102277_1_1368 or CP102277_1_2793 or CP102277_1_2870 or CP102277_1_321 | -
rxn00652_c0: 2-Amino-3-mercaptopropionic acid racemase | L-Cysteine <=> D-Cysteine | cytosol | 5.1.1.10, 5.1.1.1 | CP102277_1_1368 or CP102277_1_2793 or CP102277_1_2870 or CP102277_1_321 | -
rxn05955_c0: amino-acid racemase | L-Amino acid <=> D-Amino acid | cytosol | 5.1.1.10, 5.1.1.1 | CP102277_1_1368 or CP102277_1_2793 or CP102277_1_2870 or CP102277_1_321 | -